Lactobacillus reuteri CF48-3A (opencobra/cobratoolbox): Terpenoid backbone biosynthesis
Organism: Limosilactobacillus reuteri CF48-3A
6 reactions and 4 genes.

1. 1-deoxy-D-xylulose 5-phosphate synthase, EC 2.2.1.7
   Glyceraldehyde 3-phosphate + H+ + pyruvate -> CO2 + 1-deoxy-D-xylulose 5-phosphate  (cytosol)
   Genes: 525341.3.peg.1280

2. geranylgeranyltranstransferase, EC 2.5.1.81
   2-trans,6-trans,10-trans-geranylgeranyl diphosphate(3-) + Isopentenyl diphosphate -> all-trans-Pentaprenyl diphosphate + Diphosphate  (cytosol)
   Genes: 525341.3.peg.1220

3. trans-pentaprenyltranstransferase, EC 2.5.1.-
   Isopentenyl diphosphate + all-trans-Pentaprenyl diphosphate -> all-trans-Hexaprenyl diphosphate + Diphosphate  (cytosol)
   Genes: 525341.3.peg.1220

4. trans-hexaprenyltranstransferase, EC 2.5.1.-
   all-trans-Hexaprenyl diphosphate + Isopentenyl diphosphate -> all-trans-Heptaprenyl diphosphate + Diphosphate  (cytosol)
   Genes: 525341.3.peg.1220

5. 2-C-methyl-D-erythritol 4-phosphate cytidylyltransferase, EC 2.7.7.60
   2-C-methyl-D-erythritol 4-phosphate + CTP + H+ -> 4-(cytidine 5-diphospho)-2-C-methyl-D-erythritol + Diphosphate  (cytosol)
   Genes: 525341.3.peg.1254

6. 4-(cytidine 5-diphospho)-2-C-methyl-D-erythritol kinase, EC 2.7.1.148
   4-(cytidine 5-diphospho)-2-C-methyl-D-erythritol + ATP -> 2-phospho-4-(cytidine 5-diphospho)-2-C-methyl-D-erythritol + ADP + H+  (cytosol)
   Genes: 525341.3.peg.1080